One subsystem of Methylacidiphylum fumariolicum Pic - GEMv1.0.2 (asaldivar93/teaching_m_models), a genome-scale metabolic model of an organism or community that the file does not name: 5 reactions and 6 genes.
The model file names no subsystems; reactions are grouped by the subsystem or pathway that their identifiers have in BiGG, VMH, KEGG or MetaCyc, so a group may be only a fragment of its pathway.

- ATP + oxaloacetate → ADP + CO2 + phosphoenolpyruvate in the cytosol. Phosphoenolpyruvate carboxykinase (EC 4.1.1.49), encoded by pckA.
- D-threo-isocitrate → glyoxylate + succinate in the cytosol. Isocitrate lyase (EC 4.1.3.1), encoded by aceA.
- acetyl-CoA + glyoxylate + H2O → coenzyme A + (S)-malate + H+ in the cytosol. Malate synthase (EC 2.3.3.9), encoded by KZZ20_RS02655.
- diphosphate + H2O → H+ + 2 phosphate in the cytosol. Inorganic diphosphatase (EC 3.6.1.1), encoded by KZZ20_RS05860 or KZZ20_RS00430.
- H+ + (R)-4'-phosphopantothenoyl-L-cysteine → CO2 + 4'-phosphopantetheine in the cytosol. Phosphoenolpyruvate carboxylase (EC 4.1.1.36), encoded by KZZ20_RS04210.

Subsystem: Anaplerotic Reactions